Riboflavin metabolism in Legionella steelei
Subsystem of 947033.5 (emmamglass/ProbioticsAndWomensHealth), a genome-scale metabolic model of Legionella steelei. It holds 9 reactions and 10 genes.
The model file names no subsystems; reactions are grouped by the subsystem or pathway that their identifiers have in BiGG, VMH, KEGG or MetaCyc, so a group may be only a fragment of its pathway.
The model names genes by KEGG entries, such as vow:A9237_26250. These are probably homologs, not this organism's own genes.

reaction | equation | compartment | EC | gene rule | PMID
GTP 7,8-8,9-dihydrolase (diphosphate-forming) | 3 H2O + GTP -> 2,5-Diamino-6-(5'-phosphoribosylamino)-4-pyrimidineone + PPi + Formate + 3 H+ | cytosol | 3.5.4.25 | vow:A9237_26250 or arn:CGK93_10245 or sus:Acid_2182 or lcj:NCTC11976_01845 | -
2,5-Diamino-6-hydroxy-4-(5-phosphoribosylamino)-pyrimidine 2-aminohydrolase | H2O + H+ + 2,5-Diamino-6-(5'-phosphoribosylamino)-4-pyrimidineone -> 5-Amino-6--5-phosphoribosylaminouracil + NH3 | cytosol | 3.5.4.26 | lcj:NCTC11976_01844 | -
5-Amino-6-(5-Phosphoribitylamino)Uracil:Nadp+ 1'-Oxidoreductase | 5-Amino-6--5-phosphoribitylaminouracil + NADP <-> NADPH + H+ + 5-Amino-6--5-phosphoribosylaminouracil | cytosol | 1.1.1.193 | lcj:NCTC11976_01844 | -
3,4-Dihydroxy-2-butanone 4-phosphate synthase | D-Ribulose5-phosphate -> Formate + H+ + 3-4-dihydroxy-2-butanone4-phosphate | cytosol | 4.1.99.12 | lcj:NCTC11976_01845 | -
5-amino-6-(D-ribitylamino)uracil butanedionetransferase | 3-4-dihydroxy-2-butanone4-phosphate + 4--1-D-Ribitylamino-5-aminouracil -> 2 H2O + Phosphate + H+ + 6-7-Dimethyl-8--1-D-ribityllumazine | cytosol | 2.5.1.78 | lcj:NCTC11976_00867 | -
6,7-Dimethyl-8-(1-D-ribityl)lumazine:6,7-dimethyl-8-(1-D-ribityl) | 2 6-7-Dimethyl-8--1-D-ribityllumazine + H+ -> Riboflavin + 4--1-D-Ribitylamino-5-aminouracil | cytosol | 2.5.1.9 | lcj:NCTC11976_00842 | -
ATP:riboflavin 5'-phosphotransferase | ATP + Riboflavin <-> ADP + FMN | cytosol | 2.7.1.26 | sbr:SY1_23010 or lcj:NCTC11976_02726 | -
Fmn Hydrolase | H2O + FMN -> Phosphate + H+ + Riboflavin | cytosol | 3.1.3.-, 3.1.3.102, 3.1.3.2 | ftx:AW25_180 | -
ATP:FMN adenylyltransferase | ATP + FMN -> PPi + FAD | cytosol | 2.7.7.2 | sbr:SY1_23010 or lcj:NCTC11976_02726 | -